Pentose phosphate pathway - Paenarthrobacter sp. YJN-5
KEGG pathway payj00030
Organism: Paenarthrobacter sp. YJN-5 (Prokaryotes > Bacteria > Actinomycetota > Paenarthrobacter)
Genes are placed on KEGG's reference pathway by orthology. The organism may not use every step.
Only part of this genome's gene assignments is listed here.
Class: Metabolism > Carbohydrate metabolism

Pentose phosphate pathway, non-oxidative phase, fructose-6P => ribose-5P (module M00007, complete in this genome):
Step 1: D-Fructose 6-phosphate + D-Glyceraldehyde 3-phosphate <=> D-Erythrose 4-phosphate + D-Xylulose 5-phosphate. Reaction R01067.
Step 2: D-Erythrose 4-phosphate + D-Fructose 6-phosphate <=> Sedoheptulose 7-phosphate + D-Glyceraldehyde 3-phosphate. Sedoheptulose 7-phosphate + D-Glyceraldehyde 3-phosphate <=> D-Erythrose 4-phosphate + D-Fructose 6-phosphate (R08575, EC 2.2.1.2). Catalysed by transaldolase: tal (HMI59_00625), tal (HMI59_11380), tal (HMI59_12465).
Step 3: Sedoheptulose 7-phosphate + D-Glyceraldehyde 3-phosphate <=> D-Ribose 5-phosphate + D-Xylulose 5-phosphate. Reaction R01641.
Step 4: D-Xylulose 5-phosphate <=> D-Ribulose 5-phosphate. D-Ribulose 5-phosphate <=> D-Xylulose 5-phosphate (R01529, EC 5.1.3.1). Catalysed by ribulose-phosphate 3-epimerase: rpe (HMI59_12855).
Step 5: D-Ribulose 5-phosphate <=> D-Ribose 5-phosphate. D-Ribose 5-phosphate <=> D-Ribulose 5-phosphate (R01056, EC 5.3.1.6). Catalysed by ribose 5-phosphate isomerase B: HMI59_00325.

Formaldehyde assimilation, ribulose monophosphate pathway (module M00345, complete in this genome):
Step 1: D-Ribulose 5-phosphate + Formaldehyde <=> D-arabino-Hex-3-ulose 6-phosphate (R05338, EC 4.1.2.43). Catalysed by 3-hexulose-6-phosphate synthase: hxlA (HMI59_00435).
Step 2: D-arabino-Hex-3-ulose 6-phosphate <=> D-Fructose 6-phosphate (R05339, EC 5.3.1.27). Catalysed by 6-phospho-3-hexuloisomerase: hxlB (HMI59_00430).
Step 3: D-Fructose 6-phosphate => D-Fructose 1,6-bisphosphate. Reaction R00756.
Step 4: D-Fructose 1,6-bisphosphate <=> D-Glyceraldehyde 3-phosphate. Reaction R01068.

Pentose phosphate pathway (Pentose phosphate cycle) (module M00004, partly present):
Step 1: beta-D-Glucose 6-phosphate => D-Glucono-1,5-lactone 6-phosphate. Reaction R02736 or R10907.
Step 2: D-Glucono-1,5-lactone 6-phosphate => 6-Phospho-D-gluconate. D-Glucono-1,5-lactone 6-phosphate + H2O <=> 6-Phospho-D-gluconate (R02035, EC 3.1.1.31). Catalysed by 6-phosphogluconolactonase: pgl (HMI59_11400).
Step 3: 6-Phospho-D-gluconate => D-Ribulose 5-phosphate. 6-Phospho-D-gluconate + NADP+ <=> D-Ribulose 5-phosphate + CO2 + NADPH + H+ (R01528, EC 1.1.1.44). Catalysed by 6-phosphogluconate dehydrogenase: gndA (HMI59_09825), gnd (HMI59_21055). Alternatively: 6-Phospho-D-gluconate + NAD+ <=> D-Ribulose 5-phosphate + CO2 + NADH + H+ (R10221, EC 1.1.1.343). Catalysed by 6-phosphogluconate dehydrogenase: gndA, gnd.
Step 4: D-Ribulose 5-phosphate <=> D-Xylulose 5-phosphate. Reaction R01529 (rpe), as in step 4 of module M00007.
Step 5: From the product of step 3: D-Ribulose 5-phosphate <=> D-Ribose 5-phosphate. Reaction R01056 (HMI59_00325), as in step 5 of module M00007.
Step 6: D-Ribose 5-phosphate + D-Xylulose 5-phosphate <=> Sedoheptulose 7-phosphate + D-Glyceraldehyde 3-phosphate. Reaction R01641.
Step 7: Sedoheptulose 7-phosphate + D-Glyceraldehyde 3-phosphate <=> D-Erythrose 4-phosphate + D-Fructose 6-phosphate. Reaction R08575 (tal), as in step 2 of module M00007.
Step 8: D-Erythrose 4-phosphate + D-Xylulose 5-phosphate <=> D-Fructose 6-phosphate + D-Glyceraldehyde 3-phosphate. Reaction R01067.
Step 9: D-Fructose 6-phosphate <=> alpha-D-Glucose 6-phosphate. alpha-D-Glucose 6-phosphate <=> D-Fructose 6-phosphate (R13199, EC 5.3.1.9). Catalysed by glucose-6-phosphate isomerase: HMI59_11385.
Step 10: alpha-D-Glucose 6-phosphate <=> beta-D-Glucose 6-phosphate (R02739, EC 5.3.1.9). Catalysed by glucose-6-phosphate isomerase: HMI59_11385.

Further reactions:
  D-Fructose 1,6-bisphosphate => D-Fructose 6-phosphate. D-Fructose 1,6-bisphosphate + H2O <=> D-Fructose 6-phosphate + Orthophosphate (R00762, EC 3.1.3.11). Catalysed by fructose-1,6-bisphosphatase II: glpX (HMI59_15170).
  alpha-D-Glucose 6-phosphate <=> beta-D-Fructose 6-phosphate (R02740, EC 5.3.1.9). Catalysed by glucose-6-phosphate isomerase: HMI59_11385.
  2-Deoxy-D-ribose 5-phosphate <=> D-Glyceraldehyde 3-phosphate. 2-Deoxy-D-ribose 5-phosphate <=> D-Glyceraldehyde 3-phosphate + Acetaldehyde (R01066, EC 4.1.2.4). Catalysed by deoxyribose-phosphate aldolase: deoC (HMI59_14895).

Modules complete in this genome:
  Formaldehyde assimilation, ribulose monophosphate pathway (M00345)
  Pentose phosphate pathway, non-oxidative phase, fructose-6P => ribose-5P (M00007)
